One subsystem of Butyrivibrio crossotus DSM 2876 (cgj-tang/MAMBO_MCMC_run), a genome-scale metabolic model of Eshraghiella crossota DSM 2876: 47 reactions and 28 genes.
The model file names no subsystems; reactions are grouped by the subsystem or pathway that their identifiers have in BiGG, VMH, KEGG or MetaCyc, so a group may be only a fragment of its pathway.

1. Adenosine deaminase, EC 3.5.4.4
   Adenosine + H2O + H+ → Inosine + Ammonium  (cytosol)
   Genes: 0000000.0.peg.1334 or 0000000.0.peg.598

2. purine-nucleoside phosphorylase (Inosine), EC 3.4.2.1
   Inosine + phosphate ⇌ Hypoxanthine + alpha-D-Ribose 1-phosphate  (cytosol)
   Genes: 0000000.0.peg.342

3. hypoxanthine phosphoribosyltransferase (Hypoxanthine), EC 2.4.2.8
   Hypoxanthine + 5-Phospho-alpha-D-ribose 1-diphosphate → IMP + Diphosphate  (cytosol)
   Genes: 0000000.0.peg.748

4. purine-nucleoside phosphorylase (Deoxyinosine), EC 3.4.2.1
   Deoxyinosine + phosphate ⇌ 2-Deoxy-D-ribose 1-phosphate + Hypoxanthine  (cytosol)
   Genes: 0000000.0.peg.342

5. deoxyuridine phosphorylase, EC 2.4.2.1, 2.4.2.2, 2.4.2.3
   Deoxyuridine + phosphate ⇌ 2-Deoxy-D-ribose 1-phosphate + uracil  (cytosol)
   Genes: 0000000.0.peg.342 or 0000000.0.peg.88

6. purine-nucleoside phosphorylase (Deoxyadenosine), EC 3.4.2.1
   2-deoxyadenosine + phosphate ⇌ 2-Deoxy-D-ribose 1-phosphate + Adenine  (cytosol)
   Genes: 0000000.0.peg.342

7. purine-nucleoside phosphorylase (Deoxyguanosine), EC 3.4.2.1
   Deoxyguanosine + phosphate ⇌ 2-Deoxy-D-ribose 1-phosphate + Guanine  (cytosol)
   Genes: 0000000.0.peg.342

8. guanine phosphoribosyltransferase, EC 2.4.2.8
   Guanine + 5-Phospho-alpha-D-ribose 1-diphosphate → GMP + Diphosphate  (cytosol)
   Genes: 0000000.0.peg.748

9. guanylate kinase (GMP:ATP), EC 2.7.4.8
   ATP + GMP ⇌ ADP + GDP  (cytosol)
   Genes: 0000000.0.peg.103 or 0000000.0.peg.2351

10. purine-nucleoside phosphorylase (Guanosine), EC 3.4.2.1
   Guanosine + phosphate ⇌ Guanine + alpha-D-Ribose 1-phosphate  (cytosol)
   Genes: 0000000.0.peg.342

11. purine-nucleoside phosphorylase (Adenosine), EC 3.4.2.1
   Adenosine + phosphate ⇌ Adenine + alpha-D-Ribose 1-phosphate  (cytosol)
   Genes: 0000000.0.peg.342

12. adenine phosphoribosyltransferase, EC 2.4.2.7
   Adenine + 5-Phospho-alpha-D-ribose 1-diphosphate → AMP + Diphosphate  (cytosol)
   Genes: 0000000.0.peg.922

13. purine-nucleoside phosphorylase (Xanthosine), EC 3.4.2.1
   phosphate + xanthosine ⇌ alpha-D-Ribose 1-phosphate + Xanthine  (cytosol)
   Genes: 0000000.0.peg.342

14. pyrimidine-nucleoside phosphorylase (uracil), EC 2.4.2.2
   phosphate + Uridine ⇌ alpha-D-Ribose 1-phosphate + uracil  (cytosol)
   Genes: 0000000.0.peg.88

15. uracil phosphoribosyltransferase, EC 2.4.2.9
   5-Phospho-alpha-D-ribose 1-diphosphate + uracil → Diphosphate + UMP  (cytosol)
   Genes: 0000000.0.peg.1848

16. UMP kinase, EC 2.7.4.14, 2.7.4.22, 2.7.4.4
   ATP + UMP ⇌ ADP + UDP  (cytosol)
   Genes: 511680.4.peg.188

17. xanthine phosphoribosyltransferase, EC 2.4.2.22, 2.4.2.8
   5-Phospho-alpha-D-ribose 1-diphosphate + Xanthine → Diphosphate + Xanthosine 5'-phosphate  (cytosol)
   Genes: 0000000.0.peg.256 or 0000000.0.peg.748

18. adenylate kinase, EC 2.7.4.3
   AMP + ATP ⇌ 2 ADP  (cytosol)
   Genes: 511680.4.peg.1173

19. adentylate kinase (GTP), EC 2.7.4.3
   AMP + GTP ⇌ ADP + GDP  (cytosol)
   Genes: 511680.4.peg.1173

20. ADPribose diphosphatase, EC 3.6.1.13
   ADPribose + H2O → AMP + 2 H+ + alpha-D-Ribose 5-phosphate  (cytosol)
   Genes: 0000000.0.peg.30 or 0000000.0.peg.98

21. cytidine deaminase, EC 3.5.4.5
   Cytidine + H2O + H+ → Ammonium + Uridine  (cytosol)
   Genes: 0000000.0.peg.1549

22. uridine kinase (ATP:Uridine), EC 2.7.1.48
   ATP + Uridine → ADP + H+ + UMP  (cytosol)
   Genes: 0000000.0.peg.1612

23. uridine kinase (GTP:Uridine), EC 2.7.1.48
   GTP + Uridine → GDP + H+ + UMP  (cytosol)
   Genes: 0000000.0.peg.1612

24. ATPcytidine 5-phosphotransferase, EC 2.7.1.213, 2.7.1.48
   ATP + Cytidine → ADP + CMP + H+  (cytosol)
   Genes: 0000000.0.peg.1612

25. cytidine kinase (GTP), EC 2.7.1.48
   Cytidine + GTP → CMP + GDP + H+  (cytosol)
   Genes: 0000000.0.peg.1612

26. cytidylate kinase (CMP), EC 2.7.4.14, 2.7.4.25
   ATP + CMP ⇌ ADP + CDP  (cytosol)
   Genes: 0000000.0.peg.1041 or 0000000.0.peg.1517 or 0000000.0.peg.1754 or 0000000.0.peg.2002 or 0000000.0.peg.2024 or 0000000.0.peg.78

27. nucleoside-diphosphate kinase (ATP:CDP), EC 3.6.1.6
   ATP + CDP ⇌ ADP + CTP  (cytosol)

28. ribonucleoside-triphosphate reductase (CTP), EC 1.17.4.2
   CTP + Reduced thioredoxin → dCTP + H2O + Oxidized thioredoxin  (cytosol)
   Genes: 0000000.0.peg.348

29. nucleoside-diphosphate kinase (ATP:dCDP), EC 2.7.4.6
   ATP + dCDP ⇌ ADP + dCTP  (cytosol)

30. cytidylate kinase (dCMP), EC 2.7.4.14
   ATP + dCMP ⇌ ADP + dCDP  (cytosol)
   Genes: 0000000.0.peg.1041 or 0000000.0.peg.1517 or 0000000.0.peg.1754 or 0000000.0.peg.2002 or 0000000.0.peg.2024 or 0000000.0.peg.78

31. Deoxyadenosine deaminase, EC 3.5.4.4
   2-deoxyadenosine + H2O + H+ → Deoxyinosine + Ammonium  (cytosol)
   Genes: 0000000.0.peg.1334 or 0000000.0.peg.598

32. deoxycytidine deaminase, EC 3.5.4.14
   Deoxycytidine + H2O + H+ → Deoxyuridine + Ammonium  (cytosol)
   Genes: 0000000.0.peg.1549

33. deoxyguanylate kinase (dGMP:ATP), EC 1.14.99.25
   ATP + dGMP ⇌ ADP + dGDP  (cytosol)
   Genes: 0000000.0.peg.103 or 0000000.0.peg.2351

34. Nucleoside-diphosphate kinase (ATP:dGDP), EC 2.7.4.6
   ATP + dGDP ⇌ ADP + dGTP  (cytosol)

35. Nucleoside triphosphate tripolyhydrolase, EC 3.1.5.1
   dGTP + H2O → Deoxyguanosine + triphosphate(5-)  (cytosol)
   Genes: 0000000.0.peg.1617

36. nucleoside-diphosphate kinase (ATP:GDP), EC 3.4.13.3
   ATP + GDP ⇌ ADP + GTP  (cytosol)

37. nucleoside-diphosphate kinase (ATP:UDP), EC 3.6.1.6
   ATP + UDP ⇌ ADP + UTP  (cytosol)

38. ribonucleoside-triphosphate reductase (UTP), EC 1.17.4.2
   Reduced thioredoxin + UTP → dUTP + H2O + Oxidized thioredoxin  (cytosol)
   Genes: 0000000.0.peg.348

39. dUTP diphosphatase, EC 3.6.1.-, 3.6.1.23, 3.6.1.9
   dUTP + H2O → dUMP + H+ + Diphosphate  (cytosol)
   Genes: 0000000.0.peg.350 or 0000000.0.peg.628

40. thymidylate synthase, EC 2.1.1.45
   dUMP + 5,10-Methylenetetrahydrofolate → 7,8-Dihydrofolate + dTMP  (cytosol)
   Genes: 0000000.0.peg.988

41. dTMP kinase, EC 1.4.3.3
   ATP + dTMP → ADP + dTDP  (cytosol)

42. nucleoside-diphosphate kinase (ATP:dTDP), EC 3.6.1.6
   ATP + dTDP ⇌ ADP + dTTP  (cytosol)

43. Nucleoside-diphosphate kinase (ATP:dUDP), EC 2.7.4.6
   ATP + dUDP ⇌ ADP + dUTP  (cytosol)

44. Nucleoside-diphosphate kinase (ATP:dADP), EC 2.7.4.6
   ATP + dADP ⇌ ADP + dATP  (cytosol)

45. nicotinate-nucleotide adenylyltransferase, EC 2.7.7.18
   ATP + H+ + Nicotinate D-ribonucleotide → Deamino-NAD+ + Diphosphate  (cytosol)
   Genes: 0000000.0.peg.123

46. ribonucleoside-triphosphate reductase (ATP), EC 1.17.4.2
   ATP + Reduced thioredoxin → dATP + H2O + Oxidized thioredoxin  (cytosol)
   Genes: 0000000.0.peg.348

47. ribonucleoside-triphosphate reductase (GTP), EC 1.17.4.2
   GTP + Reduced thioredoxin → dGTP + H2O + Oxidized thioredoxin  (cytosol)
   Genes: 0000000.0.peg.348

Subsystem: Nucleotide Salvage Pathway